RA11 (SystemsBioinformatics/pub-data): pentose phosphate pathway (partial)
Organism: Pseudomonas putida KT2440
3 reactions and 2 genes.

- D-ribulose 5-phosphate ⇌ D-xylulose 5-phosphate in the system. ribulose phosphate 3-epimerase;ribulose-phosphate 3-epimerase;pentose-5-phosphate 3-epimerase (EC 5.1.3.1), encoded by PP_0415.
- D-erythrose 4-phosphate + D-xylulose 5-phosphate ⇌ beta-D-fructofuranose 6-phosphate + D-glyceraldehyde 3-phosphate in the system. transketolase;D-fructose 6-phosphate:D-glyceraldehyde-3-phosphate glycolaldehydetransferase (EC 2.2.1.1), encoded by PP_4965.
- Sedoheptulose7-phosphate + D-glyceraldehyde 3-phosphate ⇌ ribose-5-phosphate + D-xylulose 5-phosphate in the system. sedoheptulose-7-phosphate:D-glyceraldehyde-3-phosphate glycoaldehyde transferase;transketolase (EC 2.2.1.1), encoded by PP_4965.

Genes: PP_4965, PP_0415